2015_04_16_model (marichards/methanococcus): Reactions with no subsystem
Organism: an organism or community that the file does not name
167 reactions and 127 genes.

- H + H2O + met-L-ala-L ⇌ L-Methionine + L-Alanine in the cytosol. aminopeptidase, encoded by mmp1204 or mmp1444.
- H2O + ala-L-Thr-L ⇌ L-Alanine + L-Threonine in the cytosol. aminopeptidase, encoded by mmp1204 or mmp1444.
- H2O + ala-L-glu-L ⇌ L-Alanine + L-Glutamate in the cytosol. aminopeptidase, encoded by mmp1204 or mmp1444.
- H2O + L-alanylglycine ⇌ L-Alanine + Glycine in the cytosol. aminopeptidase (EC 3.4.13.18), encoded by mmp1204 or mmp1444.
- H2O + gly-asp-L ⇌ L-Aspartate + Glycine in the cytosol. aminopeptidase (EC 3.4.13.18), encoded by mmp1204 or mmp1444.
- H2O + Gly-Cys ⇌ Glycine + L-Cysteine in the cytosol. Gly-Cys aminopeptidase (EC 3.4.11.2), encoded by mmp1204 or mmp1444.
- H2O + gly-asn-L ⇌ Glycine + L-Asparagine in the cytosol. aminopeptidase, encoded by mmp1204 or mmp1444.
- H2O + Gly-Leu ⇌ Glycine + L-Leucine in the cytosol. Gly-Leu aminopeptidase (EC 3.4.11.2), encoded by mmp1204 or mmp1444.
- H2O + Gly-Gln ⇌ Glycine + L-Glutamine in the cytosol. aminopeptidase (EC 3.4.13.18), encoded by mmp1204 or mmp1444.
- H2O + Gly-Phe ⇌ Glycine + L-Phenylalanine in the cytosol. Gly-Phe aminopeptidase (EC 3.4.11.2), encoded by mmp1204 or mmp1444.
- H2O + gly-glu-L ⇌ Glycine + L-Glutamate in the cytosol. aminopeptidase, encoded by mmp1204 or mmp1444.
- H2O + Gly-Tyr ⇌ Glycine + L-Tyrosine in the cytosol. Gly-Try aminopeptidase (EC 3.4.11.2), encoded by mmp1204 or mmp1444.
- H2O + Gly-Met ⇌ L-Methionine + Glycine in the cytosol. aminopeptidase (EC 3.4.13.18), encoded by mmp1204 or mmp1444.
- 2 H + Reduced thioredoxin + Phosphate + Glycine → Oxidized thioredoxin + H2O + NH3 + Acetylphosphate in the cytosol. acetyl-phosphate ammonia:thioredoxin disulfide (EC 1.21.4.2), no gene assigned. KEGG R07226.
- H2O + 2 ATP + 2 L-Glutamine + Hydrogenobyrinate ⇌ 2 ADP + PPi + 2 L-Glutamate + Hydrogenobyrinate_diamide in the cytosol. Hydrogenobyrinate  <=> Hydrogenobyrinate a,c diamide, encoded by mmp1478 or mmp1477 or mmp0028.
- 2-Oxoglutarate + 4-Hydroxy-L-glutamate ⇌ L-Glutamate + 4-Hydroxy-2-oxoglutarate in the cytosol. 4-Hydroxy-L-glutamate:2-oxoglutarate aminotransferase (EC 2.6.1.23, 2.6.1.1), encoded by mmp1396 or mmp1216 or mmp1072. KEGG R03266.
- ATP + L-Glutamate + Tyramine → H + Phosphate + ADP + gamma-Glutamyl-tyramine in the cytosol. Tyramine-glutamate ligase, no gene assigned.
- gamma-Glutamyl-tyramine + 5-(aminomethyl)-3-furanmethanol-pyrophosphate → PPi + 4((4-(2-aminoethyl)phenoxy)methyl)-2-furanmethanamine in the cytosol. 5-(aminomethyl)-3-furanmethanol-pyrophosphate condensation, no gene assigned.
- 3 L-Glutamate + H2 + 4((4-(2-aminoethyl)phenoxy)methyl)-2-furanmethanamine → 2 H2O + 2 NH3 + Methanofuran in the cytosol. Methanofuran synthase, no gene assigned.
- H2O + Oxidizedferredoxin + Formylmethanofuran ⇌ H + CO2 + Reducedferredoxin + Methanofuran in the cytosol. Formylmethanofuran:(NAD) oxidoreductase (EC 1.2.99.5), encoded by (mmp1244 and mmp1245 and mmp1246 and mmp1247 and mmp1248 and (mmp1249 or mmp0070)) or (mmp0508 and mmp0509 and mmp0510 and (mmp0511 or mmp0512)).
- H + CO2 + Acetyl-CoA + Reducedferredoxin ⇌ CoA + Oxidizedferredoxin + Pyruvate in the cytosol. Pyruvate Oxidoreductase (EC 1.2.7.1), encoded by mmp1504 and mmp1502 and mmp1505 and mmp1507 and mmp1503 and mmp1506.
- H + CO2 + Reducedferredoxin + Succinyl-CoA ⇌ CoA + 2-Oxoglutarate + Oxidizedferredoxin in the cytosol. 2-oxoglutarate synthase (rev) (EC 1.2.7.3), encoded by mmp1687 and mmp1316 and mmp0003 and mmp1315.
- Acetyl-CoA + 2-Oxoglutarate ⇌ H + CoA + trans-homoaconitate in the cytosol. alpha-ketoglutarate:CoA ligase (EC 4.1.3.-), encoded by mmp0153. KEGG R08213.
- H2O + trans-homoaconitate ⇌ S-homocitrate in the cytosol. trans-homoaconitate hydrolase, no gene assigned.
- S-homocitrate ⇌ H2O + cis-Homoaconitate in the cytosol. (S)-homocitrate dehydratase, no gene assigned.
- H2O + cis-Homoaconitate ⇌ threo-isohomocitrate in the cytosol. cis-homoaconitate hydrolase, encoded by mmp1480 and mmp0381.
- NAD + threo-isohomocitrate ⇌ CO2 + NADH + 2-oxohexanedioic_acid in the cytosol. threo-isohomocitrate dehydrogenase, encoded by mmp0880.
- Acetyl-CoA + H2O + 2-oxohexanedioic_acid ⇌ H + CoA + (R)-(homo)2citrate in the cytosol. alpha-ketoadipate:CoA ligase, encoded by mmp0153.
- H + NADH + 2-Oxoglutarate ⇌ NAD + (S)-2-Hydroxyglutarate in the cytosol. (S)-alpha-hydroxyglutarate dehydrogenase (EC 1.1.1.399, 1.1.1.95), no gene assigned.
- H2O + 2 NADH + 2 ATP + 2 S-Adenosyl-L-methionine + PRPP + 7,8-dihydropterin-6-ylmethyl-4-(B-D-ribofuranosyl)_aminobenzene_5-phosphate + (S)-2-Hydroxyglutarate ⇌ Phosphate + 2 NAD + 2 ADP + 2 PPi + 2 S-Adenosyl-homocysteine + H4MPT in the cytosol. Tetrahydromethanopterin synthase, no gene assigned.
- 2 H + CO2 + CoA + Reducedferredoxin + 5-Methyl-H4MPT ⇌ Acetyl-CoA + H2O + Oxidizedferredoxin + H4MPT in the cytosol. Carbon monoxide dehydrogenase, encoded by mmp0979 and mmp0980 and mmp0981 and mmp0982 and mmp0983 and mmp0984 and mmp0985.
- 17 H + Acetyl-CoA + 12 NADPH + 6 Malonyl-CoA → 6 CO2 + 7 CoA + 5 H2O + 12 NADP + Myristic_acid in the cytosol. b-ketoacyl synthetase (n-C14:0) (EC 2.3.1.41), no gene assigned.
- 3 H + 2 NADPH + Myristic_acid + Malonyl-CoA → CO2 + CoA + H2O + 2 NADP + Palmitate in the cytosol. fatty acid synthase (n-C16:0) (EC 2.3.1.85), no gene assigned.
- 3 H + 2 NADPH + Palmitate + Malonyl-CoA → CO2 + CoA + H2O + 2 NADP + Octadecanoate (n-C18:0) in the cytosol. fatty acid synthase (n-C18:0) (EC 2.3.1.85), no gene assigned.
- H + Octadecanoate (n-C18:0) + 2-octadecanoyl-sn-glycerol_3-phosphate → H2O + 1_2-dioctadecanoyl-sn-glycerol_3-phosphate in the cytosol. Phospholipase A1 (phosphatidate, n-C18:0) (periplasm) (EC 3.1.1.32), encoded by mmp0276.
- CTP + 1_2-dioctadecanoyl-sn-glycerol_3-phosphate ⇌ PPi + CDP-1_2-dioctadecanoylglycerol in the cytosol. CDP-diacylglycerol synthetase (n-C18:0) (EC 2.7.7.41), encoded by mmp1698.
- L-Serine + CDP-1_2-dioctadecanoylglycerol → H + CMP + phosphatidylserine_dioctadecanoyl in the cytosol. Phosphatidylserine syntase (n-C18:0) (EC 2.7.8.8), encoded by mmp1171.
- Acetyl-CoA + H2O + 2-oxoheptanedioic_acid ⇌ H + CoA + (R)-(homo)3citrate in the cytosol. alpha-ketopimelate:CoA ligase, encoded by mmp0153.
- Oxidizedferredoxin + CoM-S-S-CoB + 2 H2 → 2 H + Reducedferredoxin + CoM + HTP in the cytosol. HdrABC, encoded by ((mmp0825 and mmp0821 and mmp0822 and mmp0823 and mmp0824) or (mmp1697 and mmp1692 and mmp1693 and mmp1694 and mmp1695 and mmp1696)) and ((mmp1053 and mmp1054) or (mmp1155 and mmp1154)).
- Fumarate + CoM + HTP → Succinate + CoM-S-S-CoB in the cytosol. Succinate oxidoreductase, encoded by mmp1277 and mmp1067.
- 2 Formate + Oxidizedferredoxin + CoM-S-S-CoB → 2 CO2 + Reducedferredoxin + CoM + HTP in the cytosol. Formate-utilizing heterodisulfide reductase, encoded by ((mmp0825 or mmp1697) and ((mmp1053 and mmp1054) or (mmp1155 and mmp1154))) and ((mmp0138 and mmp0139) or (mmp1297 and mmp1298)) and (mmp1696 or mmp0821). Closed in the default model.
- CoA + Oxidizedferredoxin + Indole-3-pyruvate ⇌ H + CO2 + Reducedferredoxin + S-2-(indol-3-yl)acetyl-CoA in the cytosol. indolepyruvate ferredoxin oxidoreductase, encoded by (mmp0315 and mmp0316) or (mmp0713 and mmp0714).
- Fumarate + 2-Demethylmenaquinol_8 ⇌ Succinate + 2-Demethylmenaquinone_8 in the cytosol. fumarate reductase (EC 1.3.99.1), encoded by (mmp1277 and mmp1067) or mmp1277.
- H2O + 2-Demethylmenaquinone_8 + CH33N → H + 2-Demethylmenaquinol_8 + CH33NO in the cytosol. Trimethylamine N-oxide reductase (demethylmenaquinol 8), encoded by mmp1502.
- S-Adenosyl-L-methionine + Cobalt-precorrin_2 ⇌ H + S-Adenosyl-homocysteine + Cobalt-precorrin_3 in the cytosol. S-adenosyl-L-methionine:cobalt-factor-II C20-methyltransferase (EC 2.1.1.151), encoded by mmp0319.
- ALCTT + TPP ⇌ Pyruvate + 2-Hydroxyethyl-ThPP in the cytosol. 2-Acetolactate pyruvate-lyase (carboxylating) (EC 2.2.1.6), encoded by mmp0651 and mmp0650. KEGG R03050.
- 2-Hydroxyethyl-ThPP + 2-Oxobutyrate ⇌ 2-Aceto-2-hydroxybutanoate + TPP in the cytosol. (S)-2-Aceto-2-hydroxybutanoate pyruvate-lyase (carboxylating) (EC 2.2.1.6), encoded by mmp0651 and mmp0650. KEGG R04673.
- CO2 + Pyruvate + SHCHC → H + 2-Oxoglutarate + Isochorismate in the cytosol. isochorismate:2-oxoglutarate:cyclodienyltransferase(decarboxylating, (EC 2.5.1.64, 4.1.1.71, 4.1.3.-), no gene assigned.
- 2 H2O + 2 ATP + 2 L-Glutamine + Precorrin_2 + Ni2 ⇌ 4 H + 2 Phosphate + 2 ADP + 2 L-Glutamate + Pyrrochorphinate in the cytosol. coenzyme F430 precursor synthase 1 (aminase), no gene assigned.
- GTP + L-Glutamate + Coenzyme_F420-0 ⇌ H + Phosphate + GDP + Coenzyme_F420-1 in the cytosol. gamma-F420-0:gamma-L-glutamate ligase, encoded by mmp0170.
- GTP + L-Glutamate + Coenzyme_F420-1 ⇌ H + Phosphate + Coenzyme_F420 + GDP in the cytosol. gamma-F420-1:gamma-L-glutamate ligase, no gene assigned.
- H + Formate + Coenzyme_F420 ⇌ CO2 + Reduced_coenzyme_F420 in the cytosol. Formate dehydrogenase, encoded by (mmp0138 and mmp0139) or (mmp1297 and mmp1298).
- GTP + L-Glutamate + Coenzyme_F420 ⇌ H + Phosphate + GDP + Coenzyme_F420-3 in the cytosol. gamma-F420-2:gamma-L-glutamate ligase, no gene assigned.
- 2 H + NADH + Pyrrochorphinate ⇌ NAD + Dihydrocorphinate in the cytosol. coenzyme F430 precursor synthase 2 (reduction), no gene assigned.
- H + NADH + Dihydrocorphinate ⇌ NAD + Tetrahydrocorphinate in the cytosol. coenzyme F430 precursor synthase 3 (reduction), no gene assigned.
- Tetrahydrocorphinate ⇌ 15_17-seco-F430-17-acid in the cytosol. coenzyme F430 precursor synthase 4 (cyclization), no gene assigned.
- H + 15_17-seco-F430-17-acid ⇌ H2O + Factor_430 in the cytosol. coenzyme F430 precursor synthase 5 (cyclization), no gene assigned.
- H2O + Ala-Gln ⇌ L-Alanine + L-Glutamine in the cytosol. aminopeptidase (EC 3.4.13.18), encoded by mmp1204 or mmp1444.
- H2O + ala-L-asp-L ⇌ L-Alanine + L-Aspartate in the cytosol. aminopeptidase (EC 3.4.13.18), encoded by mmp1204 or mmp1444.
- H2O + Ala-His ⇌ L-Alanine + L-Histidine in the cytosol. aminopeptidase (EC 3.4.13.18), encoded by mmp1204 or mmp1444.
- L-Alanine + 4-(hydroxymethyl)-2-furancarboxaldehyde-phosphate → Pyruvate + 5-(aminomethyl)-3-furanmethanol-phosphate in the cytosol. 4-HCF-P:alanine aminotransferase, no gene assigned.
- ATP + 5-(aminomethyl)-3-furanmethanol-phosphate → ADP + 5-(aminomethyl)-3-furanmethanol-pyrophosphate in the cytosol. 5-(aminomethyl)-3-furanmethanol-phosphate phosphorylase, no gene assigned.
- H + NADH + L-Cysteine + 7-oxoheptanoic_acid ⇌ NAD + L-Serine + 7-mercaptoheptanoic_acid in the cytosol. 7-mercaptoheptanoate synthase, no gene assigned.
- L-Serine + CDP-1_2-dianteisopentadecanoylglycerol → H + Dianteisopentadecanoylphosphatidylserine + CMP in the cytosol. anteisopentadecanoyl-CDPdiacylglycerol-serine O-phosphatidyltransferase (EC 2.7.8.8), encoded by mmp1171.
- L-Serine + CDP-1_2-dihexadecanoylglycerol → H + CMP + phosphatidylserine_dihexadecanoyl in the cytosol. Phosphatidylserine syntase (n-C16:0) (EC 2.7.8.8), encoded by mmp1171.
- L-Serine + CDP-1_2-ditetradec-7-enoylglycerol → H + CMP + phosphatidylserine_ditetradec-7-enoyl in the cytosol. Phosphatidylserine syntase (n-C14:1) (EC 2.7.8.8), encoded by mmp1171.
- L-Serine + CDP-1_2-diisopentadecanoylglycerol → H + CMP + Diisopentadecanoylphosphatidylserine in the cytosol. isopentadecanoyl-CDPdiacylglycerol-serine O-phosphatidyltransferase (EC 2.7.8.8), encoded by mmp1171.
- L-Serine + CDP-1_2-ditetradecanoylglycerol → H + CMP + phosphatidylserine_ditetradecanoyl in the cytosol. Phosphatidylserine syntase (n-C14:0) (EC 2.7.8.8), encoded by mmp1171.
- L-Serine + CDP-1_2-dianteisoheptadecanoylglycerol → H + CMP + Dianteisoheptadecanoylphosphatidylserine in the cytosol. anteisoheptadecanoyl-CDPdiacylglycerol-serine O-phosphatidyltransferase (EC 2.7.8.8), encoded by mmp1171.
- L-Serine + CDP-1_2-diisoheptadecanoylglycerol → H + CMP + Diisoheptadecanoylphosphatidylserine in the cytosol. isoheptadecanoyl-CDPdiacylglycerol-serine O-phosphatidyltransferase (EC 2.7.8.8), encoded by mmp1171.
- L-Serine + CDP-1_2-didodecanoylglycerol → H + CMP + phosphatidylserine_didodecanoyl in the cytosol. Phosphatidylserine syntase (n-C12:0) (EC 2.7.8.8), encoded by mmp1171.
- L-Serine + CDP-1_2-diisotetradecanoylglycerol → H + CMP + Diisotetradecanoylphosphatidylserine in the cytosol. isotetradecanoyl-CDPdiacylglycerol-serine O-phosphatidyltransferase (EC 2.7.8.8), encoded by mmp1171.
- L-Serine + CDP-1_2-dioctadec-11-enoylglycerol → H + CMP + phosphatidylserine_dioctadec-11-enoyl in the cytosol. Phosphatidylserine syntase (n-C18:1) (EC 2.7.8.8), encoded by mmp1171.
- L-Serine + CDP-1_2-dihexadec-9-enoylglycerol → H + CMP + phosphatidylserine_dihexadec-9-enoyl in the cytosol. Phosphatidylserine syntase (n-C16:1) (EC 2.7.8.8), encoded by mmp1171.
- L-Serine + CDP-1_2-diisohexadecanoylglycerol → H + CMP + Diisohexadecanoylphosphatidylserine in the cytosol. isohexadecanoyl-CDPdiacylglycerol-serine O-phosphatidyltransferase (EC 2.7.8.8), encoded by mmp1171.
- ATP + AIR + H2CO3 → H + Phosphate + 5'-Phosphoribosyl-4-carboxy-5-aminoimidazole + ADP in the cytosol. NCAIR synthetase and NCAIR mutase, encoded by mmp0282.
- 1_2-diisohexadecanoyl-sn-glycerol_3-phosphate + CTP ⇌ CDP-1_2-diisohexadecanoylglycerol + PPi in the cytosol. isohexadecanoyl-phosphatidate cytidylyltransferase (EC 2.7.7.41), encoded by mmp1698.
- NAD + TTP ⇌ NADP + dTDP in the cytosol. NAD kinase (dTTP) (EC 2.7.1.23), encoded by mmp1489.
- Myristoyllipoteichoic_acid_n=24__linked__unsubstituted + 24 UDP-N-acetylglucosamine ⇌ 24 UDP + Myristoyllipoteichoic_acid_n=24__linked__N-acetyl-D-glucosamine in the cytosol. myristoyl-lipoteichoic acid synthesis (n=24), linked, N-acetylglucosamine substituted (EC 2.7.8.-), encoded by mmp1423.
- H + CoA + ATP + fa3 → PPi + AMP + Iso C150 CoA C36H60N7O17P3S1 in the cytosol. FACOAL150(ISO) (EC 6.2.1.3), encoded by mmp0566.
- ATP + NH3 + Undecaprenyl-diphospho-N-acetylmuramoyl-N-acetylglucosamine-L-ala-D-glu-meso-2-6-diaminopimeloyl-D-ala-D-ala → H + Phosphate + ADP + Undecaprenyl-diphospho-N-acetylmuramoyl-N-acetylglucosamine-L-alanyl-D-glutaminyl-meso-2_6-diaminopimeloyl-D-alanyl-D-alanine in the cytosol. Undecaprenyl-diphospho-N-acetylmuramoyl-(N-acetylglucosamine)- (EC 6.3.1.2), encoded by mmp1206.
- → Protein_biosynthesis in the cytosol. Protein biosynthesis, encoded by mmp1060 and mmp0326 and mmp0946 and mmp0575 and mmp0397 and mmp1592 and mmp1255 and mmp1011 and mmp1026 and mmp1474 and mmp0697 and mmp1510 and mmp0263 and mmp1614 and mmp0584 and mmp1496 and mmp0414 and mmp1616.
- 24 UDP-N-acetylglucosamine + Anteisoheptadecanoyllipoteichoic_acid_n=24__linked__unsubstituted ⇌ 24 UDP + Anteisoheptadecanoyllipoteichoic_acid_n=24__linked__N-acetyl-D-glucosamine in the cytosol. anteisoheptadecanoyl-lipoteichoic acid synthesis (n=24), linked, N-acetylglucosamine substituted (EC 2.7.8.-), encoded by mmp1423.
- H + ALCTT → CO2 + ACTN in the cytosol. 2-Acetolactate carboxy-lyase (EC 4.1.1.5), encoded by mmp0613. KEGG R02947.
- → DNA_replication in the cytosol. DNA replication, encoded by (mmp0402 or mmp1397) and mmp1516 and mmp0594 and mmp0956 and mmp1286 and mmp0970.
- CTP + 1_2-dianteisoheptadecanoyl-sn-glycerol_3-phosphate ⇌ PPi + CDP-1_2-dianteisoheptadecanoylglycerol in the cytosol. anteisoheptadecanoyl-phosphatidate cytidylyltransferase (EC 2.7.7.41), encoded by mmp1698.
- CTP + 1_2-ditetradec-7-enoyl-sn-glycerol_3-phosphate ⇌ PPi + CDP-1_2-ditetradec-7-enoylglycerol in the cytosol. CDP-diacylglycerol synthetase (n-C14:1) (EC 2.7.7.41), encoded by mmp1698.
- CTP + 1_2-dihexadecanoyl-sn-glycerol_3-phosphate ⇌ PPi + CDP-1_2-dihexadecanoylglycerol in the cytosol. CDP-diacylglycerol synthetase (n-C16:0) (EC 2.7.7.41), encoded by mmp1698.
- CTP + 1_2-dioctadec-11-enoyl-sn-glycerol_3-phosphate ⇌ PPi + CDP-1_2-dioctadec-11-enoylglycerol in the cytosol. CDP-diacylglycerol synthetase (n-C18:1) (EC 2.7.7.41), encoded by mmp1698.
- 24 UDP-N-acetylglucosamine + Isohexadecanoyllipoteichoic_acid_n=24__linked__unsubstituted ⇌ 24 UDP + Isohexadecanoyllipoteichoic_acid_n=24__linked__N-acetyl-D-glucosamine in the cytosol. isohexadecanoyl-lipoteichoic acid synthesis (n=24), linked, N-acetylglucosamine substituted (EC 2.7.8.-), encoded by mmp1423.
- 24 UDP-N-acetylglucosamine + Stearoyllipoteichoic_acid_n=24__linked__unsubstituted ⇌ 24 UDP + Stearoyllipoteichoic_acid_n=24__linked__N-acetyl-D-glucosamine in the cytosol. stearoyl-lipoteichoic acid synthesis (n=24), linked, N-acetylglucosamine substituted (EC 2.7.8.-), encoded by mmp1423.
- H + CoA + ATP + fa6 → PPi + AMP + Iso C160 CoA C37H62N7O17P3S1 in the cytosol. FACOAL160(ISO) (EC 6.2.1.3), encoded by mmp0566.
- Reduced thioredoxin + H2O2 → Oxidized thioredoxin + 2 H2O in the cytosol. hydrogen peroxide reductase (thioredoxin) (EC 1.11.1.-), encoded by mmp1635 or mmp0958.
- CTP + 1_2-diisotetradecanoyl-sn-glycerol_3-phosphate ⇌ PPi + CDP-1_2-diisotetradecanoylglycerol in the cytosol. isotetradecanoyl-phosphatidate cytidylyltransferase (EC 2.7.7.41), encoded by mmp1698.
- → RNA_transcription in the cytosol. RNA transcription, encoded by mmp1526 and mmp0323.
- H + CoA + ATP + fa11 → PPi + AMP + Iso C170 CoA C38H64N7O17P3S1 in the cytosol. FACOAL170(ISO) (EC 6.2.1.3), encoded by mmp0566.
- S-Adenosyl-L-methionine + Dethiobiotin + S → H + L-Methionine + 5'-Deoxyadenosine + BIOT in the cytosol. Biotin synthase (EC 2.8.1.6), encoded by mmp1238.
- CTP + 1_2-ditetradecanoyl-sn-glycerol_3-phosphate ⇌ PPi + CDP-1_2-ditetradecanoylglycerol in the cytosol. CDP-diacylglycerol synthetase (n-C14:0) (EC 2.7.7.41), encoded by mmp1698.
- H + CoA + ATP + fa1 → PPi + AMP + Iso C140 CoA C35H58N7O17P3S1 in the cytosol. FACOAL140(ISO) (EC 6.2.1.3), encoded by mmp0566.
- Tetrahydropteroyltri-L-glutamate + S-Adenosyl-L-methionine → H + 5-Methyltetrahydropteroyltri-L-glutamate + S-Adenosyl-homocysteine in the cytosol. Methyltransferase (EC 2.1.1.-), encoded by mmp0401.
- H + CoA + ATP + fa4 → PPi + AMP + Anteiso C150 CoA C36H60N7O17P3S1 in the cytosol. FACOAL150(anteiso) (EC 6.2.1.3), encoded by mmp0566.
- CTP + 1_2-diisopentadecanoyl-sn-glycerol_3-phosphate ⇌ PPi + CDP-1_2-diisopentadecanoylglycerol in the cytosol. isopentadecanoyl-phosphatidate cytidylyltransferase (EC 2.7.7.41), encoded by mmp1698.
- 24 UDP-N-acetylglucosamine + Palmitoyllipoteichoic_acid_n=24__linked__unsubstituted ⇌ 24 UDP + Palmitoyllipoteichoic_acid_n=24__linked__N-acetyl-D-glucosamine in the cytosol. palmitoyl-lipoteichoic acid synthesis (n=24), linked, N-acetylglucosamine substituted (EC 2.7.8.-), encoded by mmp1423.
- 24 UDP-N-acetylglucosamine + Isotetradecanoyllipoteichoic_acid_n=24__linked__unsubstituted ⇌ 24 UDP + Isotetradecanoyllipoteichoic_acid_n=24__linked__N-acetyl-D-glucosamine in the cytosol. isotetradecanoyl-lipoteichoic acid synthesis (n=24), linked, N-acetylglucosamine substituted (EC 2.7.8.-), encoded by mmp1423.
- H + CoA + ATP + fa12 → PPi + AMP + Anteiso C170 CoA C38H64N7O17P3S1 in the cytosol. FACOAL170(anteiso) (EC 6.2.1.3), encoded by mmp0566.
- 24 UDP-N-acetylglucosamine + Isoheptadecanoyllipoteichoic_acid_n=24__linked__unsubstituted ⇌ 24 UDP + Isoheptadecanoyllipoteichoic_acid_n=24__linked__N-acetyl-D-glucosamine in the cytosol. isoheptadecanoyl-lipoteichoic acid synthesis (n=24), linked, N-acetylglucosamine substituted (EC 2.7.8.-), encoded by mmp1423.
- ATP + NH3 + Undecaprenyl-diphospho-N-acetylmuramoyl-N-acetylglucosamine-L-alanyl-D-glutamyl-L-lysyl-D-alanyl-D-alanine → H + Phosphate + ADP + Undecaprenyl-diphospho-N-acetylmuramoyl-N-acetylglucosamine-L-alanyl-D-glutaminyl-L-lysyl-D-alanyl-D-alanine in the cytosol. Undecaprenyl-diphospho-N-acetylmuramoyl-(N-acetylglucosamine)- (EC 6.3.1.2), encoded by mmp1206.
- H + Phosphate + Glycogen ⇌ Glucose-1-phosphate + glycogenn-1 in the cytosol. cpd00155 phosphorylase (EC 2.4.1.1), encoded by mmp1220.
- H2O + gly-pro-L → H + Glycine + L-Proline in the cytosol. aminopeptidase, encoded by mmp1204 or mmp1444.
- H2O + Ala-Leu → L-Alanine + L-Leucine in the cytosol. aminopeptidase (EC 3.4.13.18), encoded by mmp1204 or mmp1444.
- CTP + 1_2-didodecanoyl-sn-glycerol_3-phosphate ⇌ PPi + CDP-1_2-didodecanoylglycerol in the cytosol. CDP-diacylglycerol synthetase (n-C12:0) (EC 2.7.7.41), encoded by mmp1698.
- H + CoA + ATP + octadecenoate → PPi + AMP + Octadecenoyl-CoA in the cytosol. fatty-acid--CoA ligase (octadecenoate) (EC 6.2.1.3), encoded by mmp0566.
- 24 UDP-N-acetylglucosamine + Anteisopentadecanoyllipoteichoic_acid_n=24__linked__unsubstituted ⇌ 24 UDP + Anteisopentadecanoyllipoteichoic_acid_n=24__linked__N-acetyl-D-glucosamine in the cytosol. anteisopentadecanoyl-lipoteichoic acid synthesis (n=24), linked, N-acetylglucosamine substituted (EC 2.7.8.-), encoded by mmp1423.
- CTP + 1_2-dianteisopentadecanoyl-sn-glycerol_3-phosphate ⇌ CDP-1_2-dianteisopentadecanoylglycerol + PPi in the cytosol. anteisopentadecanoyl-phosphatidate cytidylyltransferase (EC 2.7.7.41), encoded by mmp1698.
- CTP + 1_2-dihexadec-9-enoyl-sn-glycerol_3-phosphate ⇌ PPi + CDP-1_2-dihexadec-9-enoylglycerol in the cytosol. CDP-diacylglycerol synthetase (n-C16:1) (EC 2.7.7.41), encoded by mmp1698.
- H + CoA + ATP + hexadecenoate → PPi + AMP + Hexadecenoyl-CoA in the cytosol. fatty-acid--CoA ligase (hexadecenoate), peroxisomal (EC 6.2.1.3), encoded by mmp0566.
- 24 UDP-N-acetylglucosamine + Isopentadecanoyllipoteichoic_acid_n=24__linked__unsubstituted ⇌ 24 UDP + Isopentadecanoyllipoteichoic_acid_n=24__linked__N-acetyl-D-glucosamine in the cytosol. isopentadecanoyl-lipoteichoic acid synthesis (n=24), linked, N-acetylglucosamine substituted (EC 2.7.8.-), encoded by mmp1423.
- CTP + 1_2-diisoheptadecanoyl-sn-glycerol_3-phosphate ⇌ PPi + CDP-1_2-diisoheptadecanoylglycerol in the cytosol. isoheptadecanoyl-phosphatidate cytidylyltransferase (EC 2.7.7.41), encoded by mmp1698.
- H + AMP + Triphosphate → ADP + PPi in the cytosol. adenylate kinase (Inorganic triphosphate) (EC 2.7.4.3), no gene assigned.
- H2O + Adenosine_3-5-bisphosphate → H + Phosphate + AMP in the cytosol. Adenosine 3',5'-bisphosphate 3'(2')-phosphohydrolase (EC 3.1.3.7), no gene assigned. KEGG R00188.
- UDP-glucose + inner_core_oligosaccharide_lipid_A → UDP + glucosyl-inner_core_oligosaccharide_lipid_A in the cytosol. glucosyltransferase I (LPS core synthesis) (EC 2.4.1.-), encoded by mmp1293.
- H2O + NAD + Aminoacetaldehyde → 2 H + NADH + Glycine in the cytosol. aldehyde dehydrogenase (aminoacetaldehyde, NAD), encoded by mmp1487.
- CoA + 1-4-Dihydroxy-2-naphthoate → Succinylbenzoyl-CoA in the cytosol. O-Succinylbenzoyl-CoA 1,4-dihydroxy-2-naphthoate-lyase (EC 4.1.3.36), no gene assigned. KEGG R04150.
- 3 H2O + 2 NAD + 2_3-diketo5-methylthio-1-phosphopentane → 5 H + Phosphate + Formate + 2 NADH + 4-methylthio_2-oxobutyrate in the cytosol. 2,3-diketo-5-methylthio-1-phosphopentane degradation reaction, no gene assigned.
- Isopentenyldiphosphate + All trans Pentaprenyl diphosphate C25H41O7P2 → PPi + all-trans-Hexaprenyl_diphosphate in the cytosol. PPTT (EC 2.5.1.33), encoded by mmp0045. KEGG R05613.
- Isopentenyldiphosphate + all-trans-Hexaprenyl_diphosphate ⇌ PPi + all-trans-Heptaprenyl_diphosphate in the cytosol. trans-hexaprenyltranstransferase (EC 2.5.1.30), encoded by mmp0045. KEGG R05612.
- Isopentenyldiphosphate + all-trans-Heptaprenyl_diphosphate → PPi + Farnesylfarnesylgeraniol in the cytosol. rxn12008 (EC 2.5.1.-), encoded by mmp0045. KEGG R05611.
- Reduced thioredoxin + APS → Oxidized thioredoxin + Sulfite + AMP in the cytosol. APSPTi (EC 1.8.4.10), encoded by mmp1681. KEGG R07176.
- ADP + D-fructose-6-phosphate ⇌ D-fructose-1_6-bisphosphate + AMP in the cytosol. ADP:D-fructose-6-phosphate 1-phosphotransferase (EC 2.7.1.146), encoded by mmp1296. KEGG R05805.
- NAD + D-fructose-1_6-bisphosphate ⇌ 3 H + NADH + 4-ketofructose_1,6-bisphosphate in the cytosol. fructose-bisphoshate oxidase, no gene assigned.
- 4-ketofructose_1,6-bisphosphate ⇌ Phosphate + 4,5-diketo-6-deoxyfructose_1-phosphate in the cytosol. 4-ketofructose_1,6-biphosphate synthase, no gene assigned.
- H + NADH + 4,5-diketo-6-deoxyfructose_1-phosphate ⇌ NAD + 6-deoxy-5-ketofructose-1-phosphate in the cytosol. 6-deoxy-5-ketofructose 1-phosphate synthase, no gene assigned.
- L-Aspartate4-semialdehyde + 6-deoxy-5-ketofructose-1-phosphate → 2-amino-2,3,7-trideoxy-D-lyxo-hept-6-ulosonate + Hydroxypyruvaldehyde_phosphate in the cytosol. ADTH synthase, encoded by mmp0686.
- H + H2O + NAD + 2-amino-2,3,7-trideoxy-D-lyxo-hept-6-ulosonate ⇌ NADH + NH3 + 3-Dehydroquinate in the cytosol. ADTH oxidoreductase, encoded by mmp0006.
- NH3 + 3-Dehydroquinate ⇌ H + H2O + 4-Amino-3-Dehydroquinate in the cytosol. 3-dehydroquinate aminotransferase, no gene assigned.
- 4-Amino-3-Dehydroquinate ⇌ H2O + 4-Amino-3-Dehydroshikimate in the cytosol. 4-aminodehydroshikimate synthase, no gene assigned.
- H + NADH + 4-Amino-3-Dehydroshikimate ⇌ NAD + 4-Aminoshikimate in the cytosol. 4-aminoshikimate dehydrogenase, no gene assigned.
- 4-Aminoshikimate ⇌ H2O + 4-amino-3-hydroxycyclohexa-1,5-diene-1-carboxylate in the cytosol. 4-aminoshikimate dehydratase, no gene assigned.
- 4-amino-3-hydroxycyclohexa-1,5-diene-1-carboxylate ⇌ H2O + ABEE in the cytosol. 4-aminobenzoic acid synthase, no gene assigned.
- PRPP + ABEE ⇌ CO2 + PPi + 4-(B-D-ribofuranosyl)aminobenzene_5-phosphate in the cytosol. beta-ribofuranosylaminobenzene 5'-phosphate synthase, encoded by mmp0279.
- 2-Amino-4-hydroxy-6-hydroxymethyl-7-8-dihydropteridinediphosphate + 4-(B-D-ribofuranosyl)aminobenzene_5-phosphate ⇌ PPi + 7,8-dihydropterin-6-ylmethyl-4-(B-D-ribofuranosyl)_aminobenzene_5-phosphate in the cytosol. 7,8 dihydropteroate synthase (methanopterin), no gene assigned.
- 3 H2O + NAD + H2S → 2 H + Sulfite + NADH + 2 H2 in the cytosol. Dsr-LP, no gene assigned.
- H2S + H2 + sulfoacetaldehyde → H2O + CoM in the cytosol. Coenzyme M synthesis, no gene assigned.
- NAD + (-)threo-iso(homo)2citrate ⇌ CO2 + NADH + 2-oxoheptanedioic_acid in the cytosol. threo-iso(homo)2citrate dehydrogenase, encoded by mmp0880.
- NAD + (-)threo-iso(homo)3citrate ⇌ CO2 + NADH + 2-Oxosuberate in the cytosol. threo-iso(homo)3citrate dehydrogenase, encoded by mmp0880.
- H2O + GTP → H + Formate + PPi + 7,8-dihydronepterin_2_3-cyclicphosphate in the cytosol. MptA, encoded by mmp0034.
- H2O + 7,8-dihydronepterin_2_3-cyclicphosphate → Dihydroneopterin_phosphate in the cytosol. 7,8-dihydronepterin 2' :3'-cyclicphosphate hydrolase, encoded by mmp0230.
- Glycerone-phosphate + Glyceraldehyde3-phosphate → H + 2 H2O + Phosphate + 4-(hydroxymethyl)-2-furancarboxaldehyde-phosphate in the cytosol. Tyramine-glutamate ligase, encoded by mmp0708.
- H2O + 2 NADP + 4-1-D-Ribitylamino-5-aminouracil + p-hydroxyphenylpyruvate ⇌ 2 H + 2 NADPH + NH3 + Oxalate + 7,8-didemethyl-8-hydroxy-5-deazariboflavin in the cytosol. 7,8-didemethyl-8-hydroxy-5-deazariboflavin synthetase, encoded by mmp0876 and mmp0056.
- 7,8-didemethyl-8-hydroxy-5-deazariboflavin + lactyl-(2)-diphospho-(5)-guanosine ⇌ H + GMP + Coenzyme_F420-0 in the cytosol. LPPG:Fo 2-phospho-L-lactate transferase, encoded by mmp0404.
- dATP + GMP → dADP + GDP in the cytosol. guanylate kinase (GMP:dATP) (EC 2.7.4.8), no gene assigned.
- H2O + NAD + Glyoxalate ⇌ 2 H + NADH + Oxalate in the cytosol. aldehyde dehydrogenase (glyoxylate, NAD), no gene assigned.
- GTP + L-Lactate ⇌ H + GDP + 2-phospho-L-lactate in the cytosol. 2-phospho-L-lactate synthase, no gene assigned.
- H + GTP + 2-phospho-L-lactate ⇌ PPi + lactyl-(2)-diphospho-(5)-guanosine in the cytosol. LPPG synthetase, encoded by mmp0117.
- H + 5-methyl-hexanoyl-ACP + Malonyl-acyl-carrierprotein- → CO2 + ACP + 7-methyl-3-oxo-octanoyl-ACP in the cytosol. 5-methyl-hexanoyl-ACP:malonyl-[acyl-carrier-protein] C-acyltransferase (decarboxylating) (EC 2.3.1.0), encoded by mmp1211.
- 7 CO2 + 8 H2O + 16 NADP + 7 ACP + Octadecanoyl-ACP → 23 H + 16 NADPH + 7 Malonyl-acyl-carrierprotein- + Acetoacetyl-ACP in the cytosol. C180SN, no gene assigned.
- H + Malonyl-acyl-carrierprotein- + 2-methylbutyryl-ACP → CO2 + ACP + 4-methyl-3-oxo-hexanoyl-ACP in the cytosol. 4-methyl-3-oxo-hexanoyl-ACP:malonyl-[acyl-carrier-protein] C-acyltransferase (decarboxylating) (EC 2.3.1.0), encoded by mmp1211.
- H + Malonyl-acyl-carrierprotein- + 9-methyl-decanoyl-ACP → CO2 + ACP + 11-methyl-3-oxo-dodecanoyl-ACP in the cytosol. 9-methyl-decanoyl-ACP:malonyl-[acyl-carrier-protein] C-acyltransferase (decarboxylating) (EC 2.3.1.0), encoded by mmp1211.
- H + Malonyl-acyl-carrierprotein- + 12-methyl-tetra-decanoyl-ACP → CO2 + ACP + 14-methyl-3-oxo-hexa-decanoyl-ACP in the cytosol. 12-methyl-tetra-decanoyl-ACP:malonyl-[acyl-carrier-protein] C-acyltransferase (decarboxylating) (EC 2.3.1.0), encoded by mmp1211.
- H + Malonyl-acyl-carrierprotein- + 8-methyl-decanoyl-ACP → CO2 + ACP + 10-methyl-3-oxo-dodecanoyl-ACP in the cytosol. 8-methyl-decanoyl-ACP:malonyl-[acyl-carrier-protein] C-acyltransferase (decarboxylating) (EC 2.3.1.0), encoded by mmp1211.
- H + Malonyl-acyl-carrierprotein- + isovaleryl-ACP → CO2 + ACP + 5-methyl-3-oxo-hexanoyl-ACP in the cytosol. 3-methylbutanoyl-ACP:malonyl-[acyl-carrier-protein] C-acyltransferase (decarboxylating) (EC 2.3.1.0), encoded by mmp1211.
- H + Malonyl-acyl-carrierprotein- + 11-methyl-dodecanoyl-ACP → CO2 + ACP + 13-methyl-3-oxo-tetra-decanoyl-ACP in the cytosol. 11-methyl-dodecanoyl-ACP:malonyl-[acyl-carrier-protein] C-acyltransferase (decarboxylating) (EC 2.3.1.0), encoded by mmp1211.
- H + Malonyl-acyl-carrierprotein- + 13-methyl-tetra-decanoyl-ACP → CO2 + ACP + 15-methyl-3-oxo-hexa-decanoyl-ACP in the cytosol. 13-methyl-tetra-decanoyl-ACP:malonyl-[acyl-carrier-protein] C-acyltransferase (decarboxylating) (EC 2.3.1.0), encoded by mmp1211.
- H + Malonyl-acyl-carrierprotein- + 7-methyl-octanoyl-ACP → CO2 + ACP + 9-methyl-3-oxo-decanoyl-ACP in the cytosol. 7-methyl-octanoyl-ACP:malonyl-[acyl-carrier-protein] C-acyltransferase (decarboxylating) (EC 2.3.1.0), encoded by mmp1211.
- H + Malonyl-acyl-carrierprotein- + 6-methyl-octanoyl-ACP → CO2 + ACP + 8-methyl-3-oxo-decanoyl-ACP in the cytosol. 6-methyl-octanoyl-ACP:malonyl-[acyl-carrier-protein] C-acyltransferase (decarboxylating) (EC 2.3.1.0), encoded by mmp1211.
- H + Malonyl-acyl-carrierprotein- + 10-methyl-dodecanoyl-ACP → CO2 + ACP + 12-methyl-3-oxo-tetra-decanoyl-ACP in the cytosol. 10-methyl-dodecanoyl-ACP:malonyl-[acyl-carrier-protein] C-acyltransferase (decarboxylating) (EC 2.3.1.0), encoded by mmp1211.
- H + Malonyl-acyl-carrierprotein- + 4-methyl-hexanoyl-ACP → CO2 + ACP + 6-methyl-3-oxo-octanoyl-ACP in the cytosol. 4-methyl-hexanoyl-ACP:malonyl-[acyl-carrier-protein] C-acyltransferase (decarboxylating) (EC 2.3.1.0), encoded by mmp1211.